Model Exported from COBRA Toolbox (Porthmeus/MeMoMe): (77) Fatty acid activation
Organism: an organism or community that the file does not name
11 reactions.

reaction | equation | compartment | EC | gene rule | PMID
rxn05249: FACOAL150(ISO) | H+ + ATP + CoA + fa3 -> PPi + AMP + fa3coa | cytosol | 6.2.1.3 | - | -
rxn05250: FACOAL160(ISO) | H+ + ATP + CoA + fa6 -> PPi + AMP + fa6coa | cytosol | 6.2.1.3 | - | -
rxn05252: FACOAL170(ISO) | H+ + ATP + CoA + fa11 -> PPi + AMP + fa11coa | cytosol | 6.2.1.3 | - | -
rxn09449: fatty-acid--CoA ligase (octadecanoate) | H+ + ATP + CoA + ocdca -> PPi + AMP + strcoa | cytosol | 6.2.1.3 | - | -
rxn05247: FACOAL140(ISO) | H+ + ATP + CoA + fa1 -> PPi + AMP + fa1coa | cytosol | 6.2.1.3 | - | -
rxn05248: FACOAL150(anteiso) | H+ + ATP + CoA + fa4 -> PPi + AMP + fa4coa | cytosol | 6.2.1.3 | - | -
rxn05251: FACOAL170(anteiso) | H+ + ATP + CoA + fa12 -> PPi + fa12coa + AMP | cytosol | 6.2.1.3 | - | -
rxn05736: fatty-acid--CoA ligase (tetradecanoate) | H+ + ATP + CoA + Myristic acid -> PPi + AMP + Myristoyl-CoA | cytosol | 6.2.1.3 | - | -
rxn09448: fatty-acid--CoA ligase (octadecenoate) | H+ + ATP + CoA + octadecenoate -> PPi + AMP + Octadecenoyl-CoA | cytosol | - | - | -
rxn09450: fatty-acid--CoA ligase (hexadecenoate), peroxisomal | H+ + ATP + CoA + hexadecenoate -> PPi + AMP + Hexadecenoyl-CoA | cytosol | - | - | -
rxn00947: Palmitate:CoA ligase (AMP-forming) | H+ + ATP + CoA + Palmitate -> PPi + AMP + Palmitoyl-CoA | cytosol | 6.2.1.3 | - | -